ML_bin_13_pep (JianfengLiu1/Biohydrogen_GEMs_iMeta): genome-scale metabolic model of an organism or community that the file does not name
File ML_bin_13_pep.xml in the GitHub repository JianfengLiu1/Biohydrogen_GEMs_iMeta.

The model has 1084 reactions, 753 metabolites and 411 genes. Metabolites by compartment: cytosol 552, extracellular space 131, periplasm 70.
The model file names no subsystems; reactions are grouped by the subsystem or pathway that their identifiers have in BiGG, VMH, KEGG or MetaCyc, so a group may be only a fragment of its pathway.

Subsystems (reactions, genes):
- Exchange and demand reactions: 135, 0
- Nucleotide Salvage Pathway: 80, 30
- Transport: 77, 74
- Cofactor and Prosthetic Group Biosynthesis: 68, 35
- Alternate Carbon Metabolism: 57, 49
- Transport, Inner Membrane: 42, 41
- Cell Envelope Biosynthesis: 36, 16
- Glycerophospholipid metabolism: 28, 4
- Purine and Pyrimidine Biosynthesis: 25, 18
- Glycolysis / Gluconeogenesis: 23, 28
- Transport, Outer Membrane Porin: 21, 0
- Murein Recycling: 21, 6
- Reactions with no subsystem: 21, 5
- Pyrimidine metabolism: 20, 4
- Inorganic Ion Transport and Metabolism: 20, 5
- Transport, extracellular: 18, 10
- Cofactor and Prosthetic Group Metabolism: 16, 7
- Arginine and proline metabolism: 16, 10
- Tyrosine, Tryptophan, and Phenylalanine Metabolism: 16, 11
- Amino Acid Metabolism: 14, 4
- Valine, leucine, and isoleucine metabolism: 13, 12
- Membrane Lipid Metabolism: 12, 1
- Threonine and Lysine Metabolism: 12, 10
- Pentose phosphate pathway: 12, 12
- Pyruvate metabolism: 11, 12
- Histidine metabolism: 10, 9
- Methionine Metabolism: 9, 6
- ATP-driven transport: 9, 8
- Folate Metabolism: 9, 4
- Butanoate metabolism: 8, 7
- Purine metabolism: 8, 4
- Amino acids and related molecules: 8, 8
- Glycine and Serine Metabolism: 7, 8
- Lysine biosynthesis: 7, 1
- Nucleotide Metabolism: 7, 2
- Alanine and Aspartate Metabolism: 7, 10
- Metabolite Repair: 7, 1
- Citric Acid Cycle: 6, 8
- Nitrogen metabolism: 6, 2
- Glutamate metabolism: 6, 9
- Nucleotides and nucleic acids: 5, 3
- Fatty Acid Metabolism: 5, 0
- Aromatic Compound degradation: 5, 0
- Secondary transporters: 5, 1
- Starch and sucrose metabolism: 5, 1
- Vitamins and Cofactor Biosynthesis: 4, 2
- Oxidative Phosphorylation: 4, 2
- Glycine, serine and threonine metabolism: 4, 3
- Transport, Outer Membrane: 4, 0
- Fructose and mannose metabolism: 4, 9
- NAD Metabolism: 4, 4
- Fatty acid synthesis: 4, 6
- Galactose metabolism: 4, 3
- Central Metabolism: 3, 4
- Carbohydrate Metabolism: 3, 3
- Glycerolipid metabolism: 3, 2
- Terpenoid backbone biosynthesis: 3, 2
- Fatty acid activation: 3, 2
- Murein Biosynthesis: 3, 5
- Alanine, aspartate and glutamate metabolism: 2, 1
- Stickland Reaction: 2, 2
- Methylglyoxal Metabolism: 2, 3
- Nicotinate and nicotinamide metabolism: 2, 1
- Iron uptake and metabolism: 2, 0
- Cysteine Metabolism: 2, 2
- Fatty Acid Degradation: 2, 2
- One carbon pool by folate: 2, 1
- Lysine degradation: 2, 0
- Lysine metabolism: 2, 0
- Lipid Metabolism: 2, 2
- Glyoxylate and dicarboxylate metabolism: 2, 1
- Amino acid metabolism: Valine, Leucine and Isoleucine biosynthesis: 2, 1
- Oxidoreduction of electron transfer metabolites: 2, 4
- Biomass and maintenance functions: 2, 2
- Valine, leucine and isoleucine degradation: 2, 2
- Anaplerotic Reactions: 2, 1
- Purine metabolism (De novo): 2, 2
- Folate biosynthesis: 2, 0
- Alternate Carbon: 1, 0
- Urea cycle and metabolism of amino groups: 1, 0
- Riboflavin metabolism: 1, 0
- Alternate Carbon, Butanediol Metabolism: 1, 5
- Coenzymes and prosthetic groups: 1, 1
- IMP Biosynthesis: 1, 0
- Pentose and glucuronate interconversions: 1, 1
- Alternate Carbon and Nitrogen source, Ectoine Metabolism: 1, 1
- Transport, ABC system: 1, 1
- Cellulose Metabolism: 1, 1
- Other function: 1, 0
- Heavy Metal Tolerance: 1, 1
- Alternate Carbon and Nitrogen source, D Amino acids Metabolism: 1, 0
- Energy Metabolism: 1, 1
- Formaldehyde Metabolism: 1, 0
- Vitamin B12 and protoheme metabolism: 1, 1
- Glyoxylate Metabolism: 1, 0
- Carbohydrates and related molecules: 1, 1
- Citrate cycle (TCA cycle): 1, 1
- Lipids: 1, 4
- Fatty acid elongation: 1, 4
- Cysteine and methionine metabolism: 1, 1
- 1 2 Propanediol Catabolism: 1, 1
- beta-Alanine metabolism: 1, 1
- Other: 1, 0
- Ubiquinone and other terpenoid-quinone biosynthesis: 1, 0
- Vitamin B6 metabolism: 1, 0
- Gluconeogenesis: 1, 0
- TCA cycle: 1, 1
- CoA Biosynthesis: 1, 1
- Phenylalanine, tyrosine and tryptophan biosynthesis: 1, 0
- Transport of unknown mechanism: 1, 0
- Thiamine metabolism: 1, 1
- Tryptophan metabolism: 1, 1
- PEP-dependent transporter: 1, 0
- Aminosugar metabolism: 1, 1
- Channel-type facilitator: 1, 2
- Nucleotide interconversion: 1, 0
- Wood Ljungadhl Pathway: 1, 0
- Cofactor biosynthesis: Folate biosynthesis: 1, 0
- Amino acid metabolism: Cysteine and Methionine metabolism: 1, 0
- L-alpha-aminoadipic acid (L-AAA) biosynthesis: 1, 0
- Intracellular demand: 1, 0

Biomass reaction Biomass reaction: 0.000223 10-Formyltetrahydrofolate + 0.513689 L-Alanine + 0.000223 S-Adenosyl-L-methionine + 0.295792 L-Arginine + 0.241055 L-Asparagine + 0.241055 L-Aspartate + 54.1248 ATP + 0.005205 Calcium + 0.005205 Chloride + 0.000576 Coenzyme A + 0.0001 Co2+ + 0.133508 CTP + 0.000709 Copper + 0.09158 L-Cysteine + 0.026166 DATP + 0.027017 DCTP + 0.027017 DGTP + 0.026166 DTTP + 0.000223 Flavin adenine dinucleotide oxidized + 0.006715 Fe2+ + 0.007808 Iron (Fe3+) + 0.26316 L-Glutamine + 0.26316 L-Glutamate + 0.612638 Glycine + 0.215096 GTP + 48.6015 H2O + 0.094738 L-Histidine + 0.290529 L-Isoleucine + 0.195193 Potassium + 0.450531 L-Leucine + 0.343161 L-Lysine + 0.153686 L-Methionine + 0.008675 Magnesium + 0.000223 5,10-Methylenetetrahydrofolate + 0.000691 Manganese + 0.0001 Menaquinol 8 + 0.001831 Nicotinamide adenine dinucleotide + 0.000447 Nicotinamide adenine dinucleotide phosphate + 0.185265 L-Phenylalanine + 0.221055 L-Proline + 0.000223 Pyridoxal 5'-phosphate + 0.000223 Riboflavin C17H20N4O6 + 0.215792 L-Serine + 0.004338 Sulfate + 0.000223 5,6,7,8-Tetrahydrofolate + 0.000223 Thiamine diphosphate + 0.253687 L-Threonine + 0.056843 L-Tryptophan + 0.137896 L-Tyrosine + 0.1 Undecaprenyl-diphospho-N-acetylmuramoyl-(N-acetylglucosamine)-L-ala-D-glu-meso-2,6-diaminopimeloyl-D-ala-D-ala + 0.144104 UTP + 0.423162 L-Valine + 0.000341 Zinc => 53.95 ADP + 53.95 H+ + 53.9457 Phosphate + 0.773903 Diphosphate